Ubiquinone and other terpenoid-quinone biosynthesis in Staphylococcus aureus M1320
Subsystem of AGORA2 Staphylococcus aureus M1320, a genome-scale metabolic model of Staphylococcus aureus M1320, version 2.01. It holds 24 reactions and 12 genes.

reaction | equation | compartment | EC | gene rule | PMID
Hydroxybenzoate octaprenyltransferase | 4-hydroxybenzoate + all-trans-Octaprenyl diphosphate -> 3-Octaprenyl-4-hydroxybenzoate + Diphosphate | cytosol | 2.5.1.39 | - | -
Octaprenyl-hydroxybenzoate decarboxylase | 3-Octaprenyl-4-hydroxybenzoate + proton -> 2-Octaprenylphenol + Carbon dioxide | cytosol | 4.1.1.- | - | -
2-Octaprenylphenol hydroxylase (anaerobic) | 2-Octaprenylphenol + 2 ATP + 3 Water + Nicotinamide adenine dinucleotide -> 2-Octaprenyl-6-hydroxyphenol + 2 ADP + 3 proton + Nicotinamide adenine dinucleotide - reduced + 2 hydrogenphosphate | cytosol | - | - | -
2-octaprenyl-6-hydroxyphenol methylase | 2-Octaprenyl-6-hydroxyphenol + S-Adenosyl-L-methionine -> 2-Octaprenyl-6-methoxyphenol + S-Adenosyl-L-homocysteine + proton | cytosol | 2.1.1.222, 2.1.1.64 | - | -
2-octaprenyl-6-methoxyphenol hydroxylase (anaerobic) | 2-Octaprenyl-6-methoxyphenol + 2 ATP + 3 Water + Nicotinamide adenine dinucleotide -> 2-Octaprenyl-6-methoxy-1,4-benzoquinol + 2 ADP + 3 proton + Nicotinamide adenine dinucleotide - reduced + 2 hydrogenphosphate | cytosol | 1.14.13.- | - | -
2-Octaprenyl-6-methoxy-benzoquinol methylase | 2-Octaprenyl-6-methoxy-1,4-benzoquinol + S-Adenosyl-L-methionine -> 2-Octaprenyl-3-methyl-6-methoxy- 1,4-benzoquinol + S-Adenosyl-L-homocysteine + proton | cytosol | 2.1.1.201 | - | -
2-Octaprenyl-3-methyl-6-methoxy-1,4-benzoquinol hydroxylase (anaerobic) | 2-Octaprenyl-3-methyl-6-methoxy- 1,4-benzoquinol + 2 ATP + 3 Water + Nicotinamide adenine dinucleotide -> 2-Octaprenyl-3-methyl-5-hydroxy-6-methoxy-1,4-benzoquinol + 2 ADP + 3 proton + Nicotinamide adenine dinucleotide - reduced + 2 hydrogenphosphate | cytosol | 1.14.13.- | - | -
3-Dimethylubiquinonol 3-methyltransferase | 2-Octaprenyl-3-methyl-5-hydroxy-6-methoxy-1,4-benzoquinol + S-Adenosyl-L-methionine -> S-Adenosyl-L-homocysteine + proton + Ubiquinol-8 | cytosol | 2.1.1.64 | - | -
S-adenosylmethione,2-demthylmenaquinone methyltransferase (menaquinone 7) | S-Adenosyl-L-homocysteine + Menaquinol 7 + Nicotinamide adenine dinucleotide phosphate -> 2-Demethylmenaquinone 7 + S-Adenosyl-L-methionine + Nicotinamide adenine dinucleotide phosphate - reduced | cytosol | - | - | -
1,4-dihydroxy-2-naphthoate polyprenyltransferase | 2-Demethylmenaquinone 7 + Carbon dioxide + Nicotinamide adenine dinucleotide - reduced + Diphosphate -> 1,4-Dihydroxy-2-naphthoate + all-trans-Heptaprenyl diphosphate + Nicotinamide adenine dinucleotide | cytosol | 2.5.1.74 | - | -
1,4-dihydroxy-2-naphthoate octaprenyltransferase | 1,4-Dihydroxy-2-naphthoate + all-trans-Octaprenyl diphosphate -> 2-Demethylmenaquinone 8 + Carbon dioxide + proton + Diphosphate | cytosol | - | 1158486.3.531.peg | -
S-adenosylmethione:2-demthylmenaquinone methyltransferase (menaquinone 8) | 2-Demethylmenaquinone 8 + S-Adenosyl-L-methionine <-> S-Adenosyl-L-homocysteine + proton + Menaquinone 8 | cytosol | - | 1158486.3.959.peg or 1158486.3.2478.peg | -
1,4-dihydroxy-2-naphthoate octaprenyltransferase | 1,4-Dihydroxy-2-naphthoate + proton + all-trans-Octaprenyl diphosphate -> 2-Demethylmenaquinol 8 + Carbon dioxide + Diphosphate | cytosol | 2.5.1.74 | - | -
S-adenosylmethione:2-demthylmenaquinole methyltransferase (menaquinone 8) | 2-Demethylmenaquinol 8 + S-Adenosyl-L-methionine -> S-Adenosyl-L-homocysteine + proton + Menaquinol 8 | cytosol | 2.1.1.163 | - | -
2 succinyl 6 hydroxy 2 4 cyclohexadiene 1 carboxylate synthase | 2-Oxoglutarate + proton + Isochorismate <-> 2-Succinyl-6-hydroxy-2,4-cyclohexadiene-1-carboxylate + Carbon dioxide + Pyruvate | cytosol | 4.2.99.20, 2.2.1.9 | - | -
O-succinylbenzoate-CoA synthase | 2-Succinyl-6-hydroxy-2,4-cyclohexadiene-1-carboxylate -> Water + o-Succinylbenzoate | cytosol | 4.2.1.- | 1158486.3.1278.peg | -
o-succinylbenzoate-CoA ligase | ATP + Coenzyme A + o-Succinylbenzoate -> AMP + Diphosphate + O-Succinylbenzoyl-CoA | cytosol | 6.2.1.26 | 1158486.3.1279.peg | -
1,4-dihydroxy-2-naphthoyl-CoA synthase | proton + O-Succinylbenzoyl-CoA -> 1,4-Dihydroxy-2-naphthoyl-CoA + Water | cytosol | - | U7Q_RS06780 | -
1,4-dihydroxy-2-naphthoyl-CoA hydrolase | 1,4-Dihydroxy-2-naphthoyl-CoA + Water -> Coenzyme A + 1,4-Dihydroxy-2-naphthoate + proton | cytosol | - | 1158486.3.436.peg | -
naphthoate synthase | O-Succinylbenzoyl-CoA -> Coenzyme A + 1,4-Dihydroxy-2-naphthoate | cytosol | 4.1.3.36 | 1158486.3.535.peg | -
4-hydroxybenzoate:pyruvate ligase, reversible | 4-hydroxybenzoate + Pyruvate <-> chorismate | cytosol | - | - | -
isochorismate synthase | chorismate <-> Isochorismate | cytosol | 5.4.99.6 | 1158486.3.532.peg | -
2-succinyl-5-enolpyruvyl-6-hydroxy-3-cyclohexene-1-carboxylic-acid synthase | 2-Oxoglutarate + proton + Isochorismate -> 2-Succinyl-5-enolpyruvyl-6-hydroxy-3-cyclohexene-1-carboxylate + Carbon dioxide | cytosol | 2.2.1.9 | 1158486.3.533.peg | -
2-succinyl-6-hydroxy-2,4-cyclohexadiene-1-carboxylate synthase | 2-Succinyl-5-enolpyruvyl-6-hydroxy-3-cyclohexene-1-carboxylate -> 2-Succinyl-6-hydroxy-2,4-cyclohexadiene-1-carboxylate + Pyruvate | cytosol | 4.2.99.20 | 1158486.3.534.peg or 1158486.3.823.peg | -